iGC535_Chlorobenzene (abzuniga22/gem3): Transport
Organism: Nitrosomonas europaea
5 reactions and 2 genes.

reaction | equation | compartment | EC | gene rule | PMID
Bicarbonate transport via diffusion (extracellular to periplasm) | Bicarbonate [exit] <=> Bicarbonate [periplasm] | several | - | - | -
Bicarbonate transport (Na/HCO3 cotransport periplasme) | Sodium [periplasm] + Bicarbonate [periplasm] => Bicarbonate [cytosol] + Sodium [cytosol] | several | - | - | -
Uaagmda transport (periplasm) | Undecaprenyl-diphospho-N-acetylmuramoyl-(N-acetylglucosamine)-L-ala-D-glu-meso-2,6-diaminopimeloyl-D-ala-D-ala [exit] <=> Undecaprenyl-diphospho-N-acetylmuramoyl-(N-acetylglucosamine)-L-ala-D-glu-meso-2,6-diaminopimeloyl-D-ala-D-ala [periplasm] | several | - | - | -
Uaagmda transport (periplasm) | Undecaprenyl-diphospho-N-acetylmuramoyl-(N-acetylglucosamine)-L-ala-D-glu-meso-2,6-diaminopimeloyl-D-ala-D-ala [periplasm] <=> Undecaprenyl-diphospho-N-acetylmuramoyl-(N-acetylglucosamine)-L-ala-D-glu-meso-2,6-diaminopimeloyl-D-ala-D-ala [cytosol] | several | - | - | -
Toluene outer membrane porin transport | Toluene [exit] <=> Toluene [periplasm] | several | - | ALW85_RS13290 or ALW85_RS05345 | -